Klebsiella_pneumoniae_MGH_78578_SEED_model (yw595/SEED): Riboflavin, FMN and FAD metabolism
Organism: Klebsiella pneumoniae subsp. pneumoniae MGH 78578
8 reactions and 6 genes.

- 3 H2O + GTP → PPi + Formate + H+ + 2,5-Diamino-6-(5'-phosphoribosylamino)-4-pyrimidineone in the cytosol. GTP 7,8-8,9-dihydrolase (pyrophosphate-forming) (EC 3.5.4.25), encoded by peg.1297.
- H2O + H+ + 2,5-Diamino-6-(5'-phosphoribosylamino)-4-pyrimidineone → NH3 + 5-Amino-6--5-phosphoribosylaminouracil in the cytosol. 2,5-Diamino-6-hydroxy-4-(5-phosphoribosylamino)-pyrimidine (EC 3.5.4.26), encoded by peg.370.
- NADP + 5-Amino-6--5-phosphoribitylaminouracil ⇌ NADPH + H+ + 5-Amino-6--5-phosphoribosylaminouracil in the cytosol. 5-amino-6-(5-phosphoribitylamino)uracil:NADP+ 1'-oxidoreductase (EC 1.1.1.193), encoded by peg.370.
- D-Ribulose5-phosphate → Formate + H+ + 3-4-dihydroxy-2-butanone4-phosphate in the cytosol. 3,4-Dihydroxy-2-butanone 4-phosphate synthase (EC 4.1.99.12), encoded by peg.1297 and peg.3459.
- 4--1-D-Ribitylamino-5-aminouracil + 3-4-dihydroxy-2-butanone4-phosphate ⇌ 2 H2O + Phosphate + H+ + 6-7-Dimethyl-8--1-D-ribityllumazine in the cytosol. 6,7-Dimethyl-8-(1-D-ribityl)lumazine:6,7-dimethyl-8-(1-D-ribityl) (EC 2.5.1.78), encoded by peg.371.
- 2 6-7-Dimethyl-8--1-D-ribityllumazine → Riboflavin + 4--1-D-Ribitylamino-5-aminouracil in the cytosol. 6,7-Dimethyl-8-(1-D-ribityl)lumazine:6,7-dimethyl-8-(1-D-ribityl) (EC 2.5.1.9), encoded by peg.2015.
- ATP + Riboflavin ⇌ ADP + FMN in the cytosol. ATP:riboflavin 5'-phosphotransferase (EC 2.7.1.26), encoded by peg.19.
- ATP + FMN → PPi + FAD in the cytosol. ATP:FMN adenylyltransferase (EC 2.7.7.2), encoded by peg.19.